One subsystem of reconB (resendislab/Modeling_Heterogeneity_Cancer_Metabolism_MICOM), a genome-scale metabolic model of Homo sapiens: 14 reactions and 7 genes.

reaction | equation | compartment | EC | gene rule | PMID
fatty acyl-CoA desaturase (n-C18:2CoA -> n-C18:3CoA) | dioxygen + H+ + NADH(2-) + alpha-linolenoyl-CoA => 2 H2O + NAD(1-) + (6Z,9Z,12Z,15Z)-octadecatetraenoyl-CoA(4-) | cytoplasm | 1.14.19.1 | FADS2 | -
fatty acyl-CoA desaturase (n-C18:2CoA -> n-C18:3CoA) | dioxygen + H+ + NADH(2-) + linoleoyl-CoA => 2 H2O + NAD(1-) + gamma-linolenoyl-CoA(4-) | cytoplasm | 1.14.99.25 | FADS1 or FADS2 | -
palmitoyl-CoA desaturase (n-C16:0CoA -> n-C16:1CoA) | dioxygen + H+ + NADH(2-) + palmitoyl-CoA(4-) => 2 H2O + NAD(1-) + (E)-hexadec-2-enoyl-CoA(4-) | cytoplasm | 1.14.19.1 | SCD | 14967823
stearoyl-CoA desaturase (n-C18:0CoA -> n-C18:1CoA) | dioxygen + H+ + NADH(2-) + stearoyl-CoA(4-) => 2 H2O + NAD(1-) + oleoyl-CoA(4-) | cytoplasm | 1.14.19.1 | SCD | 14967823
stearoyl-CoA desaturase (n-C18:0CoA -> n-C18:1CoA) | dioxygen + H+ + NADH(2-) + stearoyl-CoA(4-) => 2 H2O + NAD(1-) + (11E)-octadecenoyl-CoA(4-) | cytoplasm | 1.14.19.1 | SCD | 14967823
fatty acyl-CoA desaturase (n-C18:1CoA -> n-C18:2CoA) | dioxygen + H+ + NADH(2-) + (11E)-octadecenoyl-CoA(4-) => 2 H2O + NAD(1-) + linoelaidyl coenzyme A | cytoplasm | 1.14.19.1 | FADS2 | -
stearoyl-CoA desaturase (n-C18:0CoA -> n-C18:1CoA) | dioxygen + H+ + NADH(2-) + stearoyl-CoA(4-) => 2 H2O + NAD(1-) + trans-2-octadecenoyl-CoA | cytoplasm | 1.14.19.1 | SCD | 14967823
RE0583 | H+ + NADPH(4-) + trans-2-octadecenoyl-CoA => NADP(3-) + stearoyl-CoA(4-) | cytoplasm | - | - | 10479480
Hexadecanoyl-[acyl-carrier protein:malonyl-CoA C-acyltransferase(decarboxylating, oxoacyl- and enoyl-reducing and thioester-hydrolysing) Fatty acid biosynthesis EC:2.3.1.85 | NADP(3-) + palmitoyl-[acyl-carrier protein] <=> H+ + NADPH(4-) + trans-Hexadec-2-enoyl-[acp] | cytoplasm | 2.3.1.85 | FASN | 7567999
fatty acyl-CoA synthase (n-C10:0CoA) | 3 H+ + 2 NADPH(4-) + malonyl-CoA(5-) + octanoyl-CoA(4-) => H2O + 2 NADP(3-) + CO2 + coenzyme A(4-) + decanoyl-CoA(4-) | cytoplasm | 2.3.1.86 | (ELOVL2 and ELOVL6 and ELOVL5 and FASN) or FASN | 11756679, 15507492, 2669958
fatty-acyl-CoA synthase (n-C12:0CoA) | 3 H+ + 2 NADPH(4-) + malonyl-CoA(5-) + decanoyl-CoA(4-) => H2O + 2 NADP(3-) + CO2 + coenzyme A(4-) + lauroyl-CoA(4-) | cytoplasm | 2.3.1.86 | (ELOVL2 and ELOVL6 and ELOVL5 and FASN) or FASN | 11756679, 15507492
fatty-acyl-CoA synthase (n-C14:0CoA) | 3 H+ + 2 NADPH(4-) + malonyl-CoA(5-) + lauroyl-CoA(4-) => H2O + 2 NADP(3-) + CO2 + coenzyme A(4-) + myristoyl-CoA(4-) | cytoplasm | 2.3.1.86 | (ELOVL2 and ELOVL6 and ELOVL5 and FASN) or FASN | 11756679, 15507492, 2669958
fatty-acyl-CoA synthase (n-C16:0CoA) | 3 H+ + 2 NADPH(4-) + malonyl-CoA(5-) + myristoyl-CoA(4-) => H2O + 2 NADP(3-) + CO2 + coenzyme A(4-) + palmitoyl-CoA(4-) | cytoplasm | 2.3.1.86 | (ELOVL2 and ELOVL6 and ELOVL5 and FASN) or FASN | 11756679, 15507492, 2669958
fatty acyl-CoA synthase (n-C8:0CoA), lumped reaction | 9 H+ + 6 NADPH(4-) + acetyl-CoA(4-) + 3 malonyl-CoA(5-) => 3 H2O + 6 NADP(3-) + 3 CO2 + 3 coenzyme A(4-) + octanoyl-CoA(4-) | cytoplasm | 2.3.1.86 | FASN | 11756679, 15507492, 2669958

Subsystem: Fatty acid synthesis